Vitamin B6 metabolism in Megamonas funiformis YIT 11815
Subsystem of AGORA 1.03 Megamonas funiformis YIT 11815, a genome-scale metabolic model of Megamonas funiformis YIT 11815. It holds 10 reactions and 14 genes.

reaction | equation | compartment | EC | gene rule | PMID
E4PD: Erythrose 4-phosphate dehydrogenase | D-Erythrose 4-phosphate + Water + Nicotinamide adenine dinucleotide <=> 4-Phospho-D-erythronate + 2 proton + Nicotinamide adenine dinucleotide - reduced | cytosol | 1.2.1.72 | 742816.3.peg.673 | -
PERD: Erythronate 4-phosphate (4per) dehydrogenase | 4-Phospho-D-erythronate + Nicotinamide adenine dinucleotide <=> proton + Nicotinamide adenine dinucleotide - reduced + 2-Oxo-3-hydroxy-4-phosphobutanoate | cytosol | 1.1.1.290 | 742816.3.peg.1382 or 742816.3.peg.1504 or 742816.3.peg.1640 or 742816.3.peg.2359 or 742816.3.peg.646 | -
OHPBAT: O-Phospho-4-hydroxy-L-threonine:2-oxoglutarate aminotransferase | L-glutamate(1-) + 2-Oxo-3-hydroxy-4-phosphobutanoate <=> 2-Oxoglutarate + O-Phospho-4-hydroxy-L-threonine | cytosol | 2.6.1.52 | 742816.3.peg.2361 | -
4HTHRS: 4-Hydroxy-L-threonine synthase | Water + O-Phospho-4-hydroxy-L-threonine => 4-Hydroxy-L-threonine + hydrogenphosphate | cytosol | 4.2.3, 4.2.3.1 | g.27486.CDS.399 or g.27486.CDS.1033 | -
PHTHRDH: NAD-dependent threonine 4-phosphate dehydrogenase | Nicotinamide adenine dinucleotide + O-Phospho-4-hydroxy-L-threonine <=> 2-Amino-3-oxo-4-phosphonooxybutyrate + proton + Nicotinamide adenine dinucleotide - reduced | cytosol | - | g.27486.CDS.2345 or g.27486.CDS.2345 | -
AMOPBHL: 4-hydroxythreonine-4-phosphate dehydrogenase | 2-Amino-3-oxo-4-phosphonooxybutyrate + proton => 3-Amino-2-oxopropyl phosphate + carbon dioxide | cytosol | - | g.27486.CDS.2345 | -
PLPS: Pyridoxine biosynthesis glutamine amidotransferase | Glyceraldehyde 3-phosphate + L-glutamine + D-ribulose 5-phosphate(2-) => L-glutamate(1-) + 3 Water + proton + hydrogenphosphate + Pyridoxal 5-phosphate | cytosol | - | 742816.3.peg.1878 | -
PYDAMK: Pyridoxamine Kinase | ATP + Pyridoxamine => ADP + proton + Pyridoxamine 5-phosphate | cytosol | 2.7.1.35 | g.27486.CDS.1529 or g.27486.CDS.238 | -
PYDXK: Pyridoxal Kinase | ATP + Pyridoxal => ADP + proton + Pyridoxal 5-phosphate | cytosol | 2.7.1.35 | 742816.3.peg.1915 | -
PYDXNK: Pyridoxine Kinase | ATP + Pyridoxine => ADP + proton + Pyridoxine 5-phosphate | cytosol | 2.7.1.35 | g.27486.CDS.1529 or g.27486.CDS.238 | -

Genes: g.27486.CDS.399, g.27486.CDS.1033, g.27486.CDS.2345, 742816.3.peg.673, 742816.3.peg.2361, 742816.3.peg.1382, 742816.3.peg.1504, 742816.3.peg.1640, 742816.3.peg.2359, 742816.3.peg.646, 742816.3.peg.1878, g.27486.CDS.1529, g.27486.CDS.238, 742816.3.peg.1915